Propanoate metabolism in an organism or community that the file does not name
Subsystem of 892 (emmaatlls/git_repository_emma), a genome-scale metabolic model of an organism or community that the file does not name. It holds 4 reactions and 3 genes.
The model file names no subsystems; reactions are grouped by the subsystem or pathway that their identifiers have in BiGG, VMH, KEGG or MetaCyc, so a group may be only a fragment of its pathway.

1. Acetyl-CoA synthase (propionate), EC 6.2.1.17
   ATP + CoA + Propionate (n-C3:0) -> AMP + Propanoyl-CoA + Diphosphate  (cytosol)
   Genes: OIDAAP_04719

2. PACPT_1
   CoA + Propionyladenylate <-> AMP + Propanoyl-CoA  (cytosol)
   Genes: OIDAAP_04130 or OIDAAP_04700

3. APAT_1
   ATP + Propionate (n-C3:0) <-> Propionyladenylate + Diphosphate  (cytosol)
   Genes: OIDAAP_04130 or OIDAAP_04700

4. (S)-Methylmalonate semialdehyde:NAD+ oxidoreductase (CoA-propanoylating), EC 1.2.1.27
   CoA + (S)-Methylmalonate semialdehyde + NAD+ -> CO2 + NADH + Propanoyl-CoA  (cytosol)